Cardiolipin Biosynthesis CL(18:1(9Z)/18:1(9Z)/18:3(6Z,9Z,12Z)/22:0) (SMP0081549, PW082565)

Organism: Arabidopsis thaliana
Category: Metabolic

Description:
Cardiolipin (CL) is an important component of the inner mitochondrial membrane, and it is essential for the optimal function of numerous enzymes that are involved in mitochondrial energy metabolism (Wikipedia). Cardiolipin biosynthesis occurs mainly in the mitochondria. All membrane-localized enzymes are coloured dark green in the image. First, dihydroxyacetone phosphate (or glycerone phosphate) from glycolysis is used by the chloroplastic enzyme glycerol-3-phosphate dehydrogenase [NAD(+)] to synthesize sn-glycerol 3-phosphate. Second, the mitochondrial enzyme glycerol-3-phosphate acyltransferase esterifies an acyl-group to the sn-1 position of sn-glycerol 3-phosphate to form 1-acyl-sn-glycerol 3-phosphate (lysophosphatidic acid or LPA). Third, the enzyme 1-acyl-sn-glycerol-3-phosphate acyltransferase converts LPA into phosphatidic acid (PA or 1,2-diacyl-sn-glycerol 3-phosphate) by esterifying an acyl-group to the sn-2 position of the glycerol backbone. PA is then transferred to the inner mitochondrial membrane to continue cardiolipin synthesis. Fourth, magnesium-dependent phosphatidate cytidylyltransferase catalyzes the conversion of PA into CDP-diacylglycerol. Fifth, CDP-diacylglycerol--glycerol-3-phosphate 3-phosphatidyltransferase synthesizes phosphatidylglycerophosphate (PGP). Sixth, phosphatidylglycerophosphatase and protein-tyrosine phosphatase dephosphorylates PGP to form phosphatidylglycerol (PG). Last, cardiolipin synthase catalyzes the synthesis of cardiolipin by transferring a phosphatidyl group from a second CDP-diacylglycerol to PG. It requires a divalent metal cation cofactor.

Proteins:
Cardiolipin synthase (CMP-forming), mitochondrial (CLS, Q93YW7); Phosphatidate cytidylyltransferase 1 (CDS1, O04928); 1-acyl-sn-glycerol-3-phosphate acyltransferase 3 (LPAT3, Q9SYC8); Putative dual specificity protein phosphatase DSP8 (AT2G35680, Q9ZQP1); glycerol-3-phosphate acyltransferase 1 (GPAT1, Q9SHJ5); CDP-diacylglycerol--glycerol-3-phosphate 3-phosphatidyltransferase 1, chloroplastic (PGP1, O80952); Glycerol-3-phosphate dehydrogenase [NAD(+)] 1, chloroplastic (DHAPRD, Q9SCX9)

Metabolites:
CDP-DG(18:1(9Z)/18:1(9Z)); CDP-DG(18:3(6Z,9Z,12Z)/22:0); CL(18:1(9Z)/18:1(9Z)/18:3(6Z,9Z,12Z)/22:0); Coenzyme A; Cytidine monophosphate; Cytidine triphosphate; Dihydroxyacetone phosphate; Glycerol 3-phosphate; Hydrogen Ion; LPA(18:1(9Z)/0:0); NAD; NADH; Oleoyl-CoA; PA(18:1(9Z)/18:1(9Z)); PG(18:1(9Z)/18:1(9Z)); PGP(18:1(9Z)/18:1(9Z)); Phosphate; Pyrophosphate; Water

Steps:
1. NADH + Dihydroxyacetone phosphate + Hydrogen Ion => NAD + Glycerol 3-phosphate; catalysed by Glycerol-3-phosphate dehydrogenase [NAD(+)], chloroplastic (DHAPRD)
2. Oleoyl-CoA + Glycerol 3-phosphate => Coenzyme A + LPA(18:1(9Z)/0:0); catalysed by glycerol-3-phosphate acyltransferase 1 (GPAT1)
3. LPA(18:1(9Z)/0:0) + Oleoyl-CoA => Coenzyme A + PA(18:1(9Z)/18:1(9Z)); catalysed by 1-acyl-sn-glycerol-3-phosphate acyltransferase 3 (LPAT3)
4. Transport: PA(18:1(9Z)/18:1(9Z)) [Mitochondrial Outer Membrane] => PA(18:1(9Z)/18:1(9Z)) [Mitochondrial Inner Membrane]
5. Cytidine triphosphate + PA(18:1(9Z)/18:1(9Z)) => CDP-DG(18:1(9Z)/18:1(9Z)) + Pyrophosphate; catalysed by Phosphatidate cytidylyltransferase 1 (CDS1); EC 2.7.7.41
6. CDP-DG(18:1(9Z)/18:1(9Z)) + Glycerol 3-phosphate => Cytidine monophosphate + PGP(18:1(9Z)/18:1(9Z)); catalysed by CDP-diacylglycerol--glycerol-3-phosphate 3-phosphatidyltransferase 1, chloroplastic (PGP1); EC 2.7.8.5
7. Water + PGP(18:1(9Z)/18:1(9Z)) => PG(18:1(9Z)/18:1(9Z)) + Phosphate; catalysed by Putative dual specificity protein phosphatase DSP8 (AT2G35680)
8. PG(18:1(9Z)/18:1(9Z)) + CDP-DG(18:3(6Z,9Z,12Z)/22:0) => Cytidine monophosphate + CL(18:1(9Z)/18:1(9Z)/18:3(6Z,9Z,12Z)/22:0); catalysed by Cardiolipin synthase (CMP-forming), mitochondrial (CLS)

Linked pathways:
Glycolysis via Dihydroxyacetone phosphate